One subsystem of AGORA2 Acinetobacter baumannii W7282, a genome-scale metabolic model of Acinetobacter baumannii W7282, version 2.01: 8 reactions and 11 genes.

1. acetyl-CoA C-acyltransferase (butanoyl-CoA) (r), EC 2.3.1.16
   Acetyl-CoA + Butanoyl-CoA ⇌ 3-Oxohexanoyl-CoA + CoA  (cytosol)
   Genes: (W7282_RS0114535 or W7282_RS20300 or W7282_RS0112200 or W7282_RS0114580 or W7282_RS0103860) or (W7282_RS0112200 or W7282_RS0108745 or W7282_RS0107630 or W7282_RS0114535 or W7282_RS20300 or W7282_RS0114580 or W7282_RS0103860 or W7282_RS0107430)

2. acetyl-CoA C-acyltransferase (hexanoyl-CoA) (r), EC 2.3.1.16
   Acetyl-CoA + Hexanoyl-CoA (n-C6:0CoA) ⇌ 3-Oxooctanoyl-CoA + CoA  (cytosol)
   Genes: W7282_RS0103860 or W7282_RS0114580 or W7282_RS20300 or W7282_RS0114535 or W7282_RS0112200

3. acetyl-CoA C-acyltransferase (octanoyl-CoA) (r), EC 2.3.1.16
   Acetyl-CoA + Octanoyl-CoA (n-C8:0CoA) ⇌ 3-Oxodecanoyl-CoA + CoA  (cytosol)
   Genes: W7282_RS0103860 or W7282_RS0114580 or W7282_RS20300 or W7282_RS0114535 or W7282_RS0112200

4. acetyl-CoA C-acyltransferase (decanoyl-CoA) (r), EC 2.3.1.16
   Acetyl-CoA + Decanoyl-CoA (n-C10:0CoA) ⇌ 3-Oxododecanoyl-CoA + CoA  (cytosol)
   Genes: W7282_RS0103860 or W7282_RS0114580 or W7282_RS0112200 or W7282_RS20300 or W7282_RS0114535

5. acetyl-CoA C-acyltransferase (dodecanoyl-CoA) (r), EC 2.3.1.16
   Acetyl-CoA + Dodecanoyl-CoA (n-C12:0CoA) ⇌ 3-Oxotetradecanoyl-CoA + CoA  (cytosol)
   Genes: W7282_RS0114580 or W7282_RS20300 or W7282_RS0114535 or W7282_RS0112200 or W7282_RS0103860

6. acetyl-CoA C-acyltransferase (tetradecanoyl-CoA) (r), EC 2.3.1.16
   Acetyl-CoA + Tetradecanoyl-CoA (n-C14:0CoA) ⇌ 3-oxopalmitoyl-CoA(4-) + CoA  (cytosol)
   Genes: W7282_RS0103860 or W7282_RS20300 or W7282_RS0114535 or W7282_RS0112200 or W7282_RS0114580

7. Acetyl Coenzyme A Acp Transacylase, EC 2.3.1.38
   acyl carrier protein + Acetyl-CoA ⇌ Acetyl-ACP + CoA  (cytosol)
   Genes: unknown gene and W7282_RS0109355

8. Malonyl Coenzyme A-Acp Transacylase, EC 2.3.1.85
   acyl carrier protein + Malonyl-CoA ⇌ CoA + Malonyl-[acyl-carrier protein]  (cytosol)
   Genes: W7282_RS0115610 or W7282_RS0102985

Subsystem: Fatty acid oxidation